4_gapfilling_aucome (AuReMe/MeneVal), a genome-scale metabolic model of an organism or community that the file does not name: subsystems with one or two reactions (part 6 of 6)

L-arabinose degradation II
- L-arabinitol + NADP+ <-> L-Arabinose + NADPH + H+ in the cytosol. L-Arabitol:NADP+ 1-oxidoreductase, encoded by c0244.

alliin metabolism
- H2O + 2-aminoprop-2-enoate -> pyruvate + ammonium in the cytosol. 2-Aminoacrylate aminohydrolase, no gene assigned.

propanethial S-oxide biosynthesis
- H2O + 2-aminoprop-2-enoate -> pyruvate + ammonium in the cytosol. 2-Aminoacrylate aminohydrolase, no gene assigned.

methiin metabolism
- H2O + 2-aminoprop-2-enoate -> pyruvate + ammonium in the cytosol. 2-Aminoacrylate aminohydrolase, no gene assigned.

(Z)-phenylmethanethial S-oxide biosynthesis
- H2O + 2-aminoprop-2-enoate -> pyruvate + ammonium in the cytosol. 2-Aminoacrylate aminohydrolase, no gene assigned.

ethiin metabolism
- H2O + 2-aminoprop-2-enoate -> pyruvate + ammonium in the cytosol. 2-Aminoacrylate aminohydrolase, no gene assigned.

isopropylamine degradation
- γ-glutamyl-isopropylamide + dioxygen + NAD(P)H + H+ -> N-(γ-L-glutamyl)-L-alaninol + H2O + NAD(P)+ in the cytosol. Ferredoxin-type protein napF, encoded by (c3326) or (c0054) or (c2747) or (c2744) or (c3086) or (c2778) or (c2743).

PWY-8120
- 3-oxopropanoate + NADPH + H+ -> 3-hydroxypropanoate + NADP+ in the cytosol. 3-hydroxypropionate dehydrogenase (NADP+), encoded by c1145.

itaconate degradation
- itaconate + GTP + CoA -> GDP + phosphate + itaconyl-CoA in the cytosol. Itaconate:CoA ligase (IDP-forming), encoded by c0806.

octaprenyl diphosphate biosynthesis
- (2E,6E)-farnesyl diphosphate + 5 isopentenyl diphosphate -> 5 diphosphate + all-trans-octaprenyl diphosphate in the cytosol. Octaprenyl-diphosphate synthase, encoded by c3945.

di-trans,poly-cis-undecaprenyl phosphate biosynthesis
- (2E,6E)-farnesyl diphosphate + 8 isopentenyl diphosphate -> di-trans,octa-cis-undecaprenyl diphosphate + 8 diphosphate in the cytosol. Undecaprenyl pyrophosphate synthetase, encoded by c0211.
- di-trans,octa-cis-undecaprenyl diphosphate + H2O -> H+ + di-trans,octa-cis-undecaprenyl phosphate + phosphate in the cytosol. Undecaprenyl-diphosphate phosphohydrolase, encoded by (c4057) or (c3807) or (c0926) or (c2711) or (c2036).

ubiquinol-6 biosynthesis from 4-hydroxybenzoate (eukaryotic)
- all-trans-hexaprenyl diphosphate + 4-Hydroxybenzoate -> diphosphate + 4-hydroxy-3-hexaprenylbenzoate in the cytosol. rxn03894, encoded by c5010.
- S-adenosyl-L-methionine + 3-demethylubiquinol-6 -> ubiquinol-6 + H+ + S-adenosyl-L-homocysteine in the cytosol. 3-demethylubiquinol-6 3-O-methyltransferase, encoded by c2774.

menaquinol-7 biosynthesis
- S-adenosyl-L-methionine + demethylmenaquinol-7 -> menaquinol-7 + S-adenosyl-L-homocysteine + H+ in the cytosol. Ubiquinone/menaquinone biosynthesis methyltransferase ubiE, encoded by c4782.

menaquinol-6 biosynthesis
- S-adenosyl-L-methionine + demethylmenaquinol-6 -> menaquinol-6 + S-adenosyl-L-homocysteine + H+ in the cytosol. Ubiquinone/menaquinone biosynthesis methyltransferase ubiE, encoded by c4782.

ubiquinol-7 biosynthesis (eukaryotic)
- all-trans-heptaprenyl diphosphate + 4-Hydroxybenzoate -> 4-hydroxy-3-heptaprenylbenzoate + diphosphate in the cytosol. RXN-9222, encoded by c5010.
- S-adenosyl-L-methionine + 3-demethylubiquinol-7 -> H+ + ubiquinol-7 + S-adenosyl-L-homocysteine in the cytosol. 3-demethylubiquinone-7 3-O-methyltransferase, encoded by c2774.

ubiquinol-10 biosynthesis (eukaryotic)
- all-trans-decaprenyl diphosphate + 4-Hydroxybenzoate -> 4-hydroxy-3-decaprenylbenzoate + diphosphate in the cytosol. 4-hydroxybenzoate decaprenyltransferase, encoded by c5010.
- S-adenosyl-L-methionine + 3-demethylubiquinol-10 -> H+ + ubiquinol-10 + S-adenosyl-L-homocysteine in the cytosol. 3-demethylubiquinone-9 3-methyltransferase, encoded by c2774.

dibenzothiophene desulfurization
- FMN + NADH + 2 H+ -> FMNH2 + NAD+ in the cytosol. FMN reductase, encoded by (c4791) or (c1144) or (c1080) or (c1894).

sphingosine and sphingosine-1-phosphate metabolism
- palmitate + CoA + ATP -> diphosphate + AMP + palmitoyl-CoA in the cytosol. Long-chain-fatty-acid--CoA ligase, encoded by (c2209) or (c3109).

stearate biosynthesis I (animals and fungi)
- palmitate + CoA + ATP -> diphosphate + AMP + palmitoyl-CoA in the cytosol. Long-chain-fatty-acid--CoA ligase, encoded by (c2209) or (c3109).

ceramide and sphingolipid recycling and degradation (yeast)
- palmitate + CoA + ATP -> diphosphate + AMP + palmitoyl-CoA in the cytosol. Long-chain-fatty-acid--CoA ligase, encoded by (c2209) or (c3109).

linoleate biosynthesis II (animals)
- oleate + CoA + ATP -> AMP + diphosphate + oleoyl-CoA in the cytosol. Long-chain-fatty-acid--CoA ligase, encoded by (c2209) or (c3109).

oleate biosynthesis I (plants)
- oleate + CoA + ATP -> AMP + diphosphate + oleoyl-CoA in the cytosol. Long-chain-fatty-acid--CoA ligase, encoded by (c2209) or (c3109).

dimethylsulfoniopropanoate biosynthesis I (Wollastonia)
- H2O + NAD+ + dimethyl(3-oxopropyl)sulfanium -> dimethylsulfoniopropanoate + NADH + 2 H+ in the cytosol. Putative betaine aldehyde dehydrogenase, encoded by (c0432) or (c1869).

dimethylsulfoniopropanoate biosynthesis II (Spartina)
- H2O + NAD+ + dimethyl(3-oxopropyl)sulfanium -> dimethylsulfoniopropanoate + NADH + 2 H+ in the cytosol. Putative betaine aldehyde dehydrogenase, encoded by (c0432) or (c1869).

bile acid biosynthesis, neutral pathway
- (25S)-3α,7α,12α-trihydroxy-5β-cholestanoyl-CoA <-> (25R)-3α,7α,12α-trihydroxy-5β-cholestanoyl-CoA in the cytosol. 3alpha,7alpha,12alpha-trihydroxy-5beta-cholestan-26-oyl-CoA25-epimerase, encoded by c2907.
- (25S)-3α,7α-dihydroxy-5β-cholestanoyl-CoA <-> (25R)-3α,7α-dihydroxy-5β-cholestanoyl-CoA in the cytosol. 3alpha,7alpha-dihydroxy-5beta-cholestanoyl-CoA 25-epimerase, encoded by c2907.

arsenic detoxification (plants)
- arsenate + glutathione + a glutaredoxin dithiol + 2 H+ -> arsenous acid + a [glutaredoxin]-glutathione disulfide + H2O in the cytosol. Arsenate reductase, encoded by (c4301) or (c3012) or (c4433).

arsenate detoxification III
- arsenate + glutathione + a glutaredoxin dithiol + 2 H+ -> arsenous acid + a [glutaredoxin]-glutathione disulfide + H2O in the cytosol. Arsenate reductase, encoded by (c4301) or (c3012) or (c4433).

3,5-dichlorocatechol degradation
- 2-chloro-cis-dienelactone + H2O -> H+ + 2-chloromaleylacetate in the cytosol. Putative carboxymethylenebutenolidase, encoded by (c3736) or (c4771).

3-chlorocatechol degradation I (ortho)
- trans-dienelactone + H2O -> H+ + 2-maleylacetate in the cytosol. Putative carboxymethylenebutenolidase, encoded by (c4771) or (c3736).

4,5-dichlorocatechol degradation
- 5-chloro-trans-dienelactone + H2O -> 5-chloromaleylacetate + H+ in the cytosol. Putative carboxymethylenebutenolidase, encoded by (c4771) or (c3736).

3,4,6-trichlorocatechol degradation
- 2,5-dichloro-trans-dienelactone + H2O -> 2,5-dichloromaleylacetate + H+ in the cytosol. Putative carboxymethylenebutenolidase, encoded by (c4771) or (c3736).

spermine and spermidine degradation I
- acetyl-CoA + spermine -> N1-acetylspermine + CoA + H+ in the cytosol. Spermidine N(1)-acetyltransferase, encoded by c1974.
- acetyl-CoA + spermidine -> N1-acetylspermidine + H+ + CoA in the cytosol. Spermidine N(1)-acetyltransferase, encoded by c1974.

CMP-N-acetylneuraminate biosynthesis II (bacteria)
- CTP + N-acetyl-β-neuraminate -> CMP-N-acetyl-β-neuraminate + diphosphate in the cytosol. CTP:N-acylneuraminate cytidylyltransferase, encoded by c3689.

queuosine biosynthesis III (queuosine salvage)
- a guanine34 in tRNA + preQ1 -> a 7-aminomethyl-7-deazaguanosine34 in tRNA + guanine in the cytosol. Queuine tRNA-ribosyltransferase, encoded by c0516.
- a 7-aminomethyl-7-deazaguanosine34 in tRNA + S-adenosyl-L-methionine -> L-methionine + an epoxyqueuosine34 in tRNA + adenine + H+ in the cytosol. S-adenosylmethionine:tRNA ribosyltransferase-isomerase, encoded by c0515.

DIBOA-glucoside biosynthesis
- (1S,2R)-1-C-(indol-3-yl)glycerol 3-phosphate <-> indole + D-glyceraldehyde 3-phosphate in the cytosol. Tryptophan synthase, encoded by (c1725) or (c1726).

guanylyl molybdenum cofactor biosynthesis
- MoO2-molybdopterin cofactor + GTP + H+ -> guanylyl molybdenum cofactor + diphosphate in the cytosol. Molybdopterin-guanine dinucleotide biosynthesis protein B, encoded by (c4801) or (c4800).

taurine degradation IV
- taurine + 2-oxoglutarate + dioxygen -> H+ + sulfite + 2-aminoacetaldehyde + succinate + CO2 in the cytosol. Alpha-ketoglutarate-dependent taurine dioxygenase, encoded by c0476.

tRNA-uridine 2-thiolation (mammalian mitochondria)
- L-cysteine + an [L-cysteine desulfurase]-L-cysteine -> L-alanine + an [L-cysteine desulfurase]-S-sulfanyl-L-cysteine in the cytosol. Cysteine desulfurase, encoded by (c3381) or (c3056) or (c2075).

L-alanine biosynthesis III
- L-cysteine + an [L-cysteine desulfurase]-L-cysteine -> L-alanine + an [L-cysteine desulfurase]-S-sulfanyl-L-cysteine in the cytosol. Cysteine desulfurase, encoded by (c3381) or (c3056) or (c2075).

tRNA-uridine 2-thiolation (thermophilic bacteria)
- L-cysteine + an [L-cysteine desulfurase]-L-cysteine -> L-alanine + an [L-cysteine desulfurase]-S-sulfanyl-L-cysteine in the cytosol. Cysteine desulfurase, encoded by (c3381) or (c3056) or (c2075).

tRNA-uridine 2-thiolation (yeast mitochondria)
- L-cysteine + an [L-cysteine desulfurase]-L-cysteine -> L-alanine + an [L-cysteine desulfurase]-S-sulfanyl-L-cysteine in the cytosol. Cysteine desulfurase, encoded by (c3381) or (c3056) or (c2075).

tRNA-uridine 2-thiolation (cytoplasmic)
- L-cysteine + an [L-cysteine desulfurase]-L-cysteine -> L-alanine + an [L-cysteine desulfurase]-S-sulfanyl-L-cysteine in the cytosol. Cysteine desulfurase, encoded by (c3381) or (c3056) or (c2075).

methanol oxidation to carbon dioxide
- formate + an oxidized hydrogenase 3 -> CO2 + a reduced hydrogenase 3 in the cytosol. Formate hydrogenlyase, encoded by (c3280) or (c3281) or (c3279) or (c3284) or (c3283) or (c3282).

nitrate reduction VIII (dissimilatory)
- nitrate [cytosol] + 2 H+ [cytosol] + a menaquinol [cytosol] -> a menaquinone [cytosol] + nitrite [cytosol] + H2O [cytosol] + 2 H+ [extracellular]. Respiratory nitrate reductase 2, encoded by (c1898) or (c1897) or (c1899) or (c2745) or (c1688) or (c1685) or (c1687) or (c1686) or (c1900) or (c2744) or (c2746) or (c2743) or (c2741) or (c2739).

hydrogen oxidation I (aerobic)
- H2 + an oxidized unknown electron carrier <-> a reduced unknown two electron carrier in the cytosol. Probable Ni/Fe-hydrogenase 1 B-type cytochrome subunit, encoded by (c2064) or (c3734) or (c1323) or (c1844) or (c3731) or (c1113) or (c3727) or (c1114) or (c3729) or (c1115).

GDP-D-glycero-alpha-D-manno-heptose biosynthesis
- D-sedoheptulose 7-phosphate -> D-glycero-D-manno-heptose 7-phosphate in the cytosol. Phosphoheptose isomerase, encoded by c0372.

candicidin biosynthesis
- acetyl-CoA + a [carboxyl-carrier protein dimer]-N6-carboxybiotinyl-L-lysine -> malonyl-CoA + a [biotin carboxyl-carrier-protein dimer]-N6-biotinyl-L-lysine in the cytosol. Acetyl-coenzyme A carboxylase carboxyl transferase subunit beta, encoded by (c2861) or (c2864) or (c0223) or (c4012).

lipoate biosynthesis and incorporation II
- ATP + a [lipoyl-carrier protein]-L-lysine + octanoate -> a [lipoyl-carrier protein] N6-octanoyl-L-lysine + AMP + diphosphate + H+ in the cytosol. Lipoate-protein ligase A, encoded by c5471.
- 2 S-adenosyl-L-methionine + an [Fe-S] cluster scaffold protein carrying a [4Fe-4S]+2 cluster + 6 H+ + a [lipoyl-carrier protein] N6-octanoyl-L-lysine + 2 a reduced ferredoxin [iron-sulfur] cluster -> an [Fe-S] cluster scaffold protein + 2 S2- + 4 Fe2+ + 2 an oxidized ferredoxin [iron-sulfur] cluster + a [lipoyl-carrier protein]-N6-[(R)-dihydrolipoyl]-L-lysine + 2 5'-deoxyadenosine + 2 L-methionine in the cytosol. Lipoic acid synthetase, encoded by c0718.

cyanate degradation
- carbamate + 2 H+ -> CO2 + ammonium in the cytosol. cyanase, no gene assigned.
- hydrogencarbonate + H+ <-> CO2 + H2O in the cytosol. Carbonic acid hydro-lyase, encoded by (c0044) or (c0155) or (c1664).

hydrogen to trimethylamine N-oxide electron transfer
- a menaquinone [cytosol] + 2 H+ [cytosol] + H2 [extracellular] <-> a menaquinol [cytosol] + 2 H+ [extracellular]. hydrogen:menaquinone oxidoreductase, encoded by (c1115) or (c3732) or (c3733) or (c3731) or (c3734) or (c2064) or (c1323) or (c1844) or (c1114) or (c1113) or (c3727) or (c3729).
- trimethylamine N-oxide [extracellular] + H+ [extracellular] + a menaquinol [cytosol] -> H2O [extracellular] + trimethylamine [extracellular] + a menaquinone [cytosol]. Trimethylamine-N-oxide reductase (menaquinone), encoded by (c1132) or (c1133).

glycerol-3-phosphate to cytochrome bo oxidase electron transfer
- a ubiquinone + sn-glycerol 3-phosphate -> an ubiquinol + glycerone phosphate in the cytosol. sn-glycerol 3-phosphate:ubiquinone oxidoreductase, encoded by (c2782) or (c2783) or (c4203) or (c2784).
- dioxygen [cytosol] + 5 H+ [cytosol] + 2 an ubiquinol [cytosol] -> 2 H2O [cytosol] + 2 a ubiquinone [cytosol] + 5 H+ [extracellular]. Cytochrome O ubiquinol oxidase protein cyoD, encoded by (c0542) or (c0541) or (c0543) or (c0540) or (c0539).

NADH to trimethylamine N-oxide electron transfer
- trimethylamine N-oxide [extracellular] + H+ [extracellular] + a menaquinol [cytosol] -> H2O [extracellular] + trimethylamine [extracellular] + a menaquinone [cytosol]. Trimethylamine-N-oxide reductase (menaquinone), encoded by (c1132) or (c1133).

NADH to cytochrome bd oxidase electron transfer II
- 2 an ubiquinol [cytosol] + dioxygen [cytosol] + 4 H+ [cytosol] -> 2 a ubiquinone [cytosol] + 4 H+ [extracellular] + 2 H2O [cytosol]. Ubiquinol oxidase polypeptide I, encoded by (c1120) or (c0812) or (c3987) or (c1119) or (c0811) or (c0542).
- a ubiquinone + NADH + H+ -> an ubiquinol + NAD+ in the cytosol. NADH dehydrogenase (ubiquinone-8 ), encoded by (c2827) or (c2826) or (c2823) or (c2824) or (c2818) or (c2828) or (c2817) or (c2820) or (c2829) or (c2822) or (c2825) or (c2819) or (c2821).

succinate to cytochrome bd oxidase electron transfer
- 2 an ubiquinol [cytosol] + dioxygen [cytosol] + 4 H+ [cytosol] -> 2 a ubiquinone [cytosol] + 4 H+ [extracellular] + 2 H2O [cytosol]. Ubiquinol oxidase polypeptide I, encoded by (c1120) or (c0812) or (c3987) or (c1119) or (c0811) or (c0542).
- a ubiquinone + succinate -> an ubiquinol + fumarate in the cytosol. Succinate dehydrogenase flavoprotein subunit, encoded by (c5241) or (c5242) or (c0802) or (c0801) or (c0798) or (c0131) or (c5239) or (c0800) or (c5240).

D-lactate to cytochrome bo oxidase electron transfer
- dioxygen [cytosol] + 5 H+ [cytosol] + 2 an ubiquinol [cytosol] -> 2 H2O [cytosol] + 2 a ubiquinone [cytosol] + 5 H+ [extracellular]. Cytochrome O ubiquinol oxidase protein cyoD, encoded by (c0542) or (c0541) or (c0543) or (c0540) or (c0539).

proline to cytochrome bo oxidase electron transfer
- dioxygen [cytosol] + 5 H+ [cytosol] + 2 an ubiquinol [cytosol] -> 2 H2O [cytosol] + 2 a ubiquinone [cytosol] + 5 H+ [extracellular]. Cytochrome O ubiquinol oxidase protein cyoD, encoded by (c0542) or (c0541) or (c0543) or (c0540) or (c0539).
- a ubiquinone + L-proline -> H+ + (S)-1-pyrroline-5-carboxylate + an ubiquinol in the cytosol. RXN0-7008, encoded by c1151.

NADH to cytochrome bo oxidase electron transfer II
- dioxygen [cytosol] + 5 H+ [cytosol] + 2 an ubiquinol [cytosol] -> 2 H2O [cytosol] + 2 a ubiquinone [cytosol] + 5 H+ [extracellular]. Cytochrome O ubiquinol oxidase protein cyoD, encoded by (c0542) or (c0541) or (c0543) or (c0540) or (c0539).
- a ubiquinone + NADH + H+ -> an ubiquinol + NAD+ in the cytosol. NADH dehydrogenase (ubiquinone-8 ), encoded by (c2827) or (c2826) or (c2823) or (c2824) or (c2818) or (c2828) or (c2817) or (c2820) or (c2829) or (c2822) or (c2825) or (c2819) or (c2821).

succinate to cytochrome bo oxidase electron transfer
- dioxygen [cytosol] + 5 H+ [cytosol] + 2 an ubiquinol [cytosol] -> 2 H2O [cytosol] + 2 a ubiquinone [cytosol] + 5 H+ [extracellular]. Cytochrome O ubiquinol oxidase protein cyoD, encoded by (c0542) or (c0541) or (c0543) or (c0540) or (c0539).
- a ubiquinone + succinate -> an ubiquinol + fumarate in the cytosol. Succinate dehydrogenase flavoprotein subunit, encoded by (c5241) or (c5242) or (c0802) or (c0801) or (c0798) or (c0131) or (c5239) or (c0800) or (c5240).

nitrate reduction VIIIb (dissimilatory)
- a ubiquinone + NADH + H+ -> an ubiquinol + NAD+ in the cytosol. NADH dehydrogenase (ubiquinone-8 ), encoded by (c2827) or (c2826) or (c2823) or (c2824) or (c2818) or (c2828) or (c2817) or (c2820) or (c2829) or (c2822) or (c2825) or (c2819) or (c2821).
- an ubiquinol [cytosol] + 2 H+ [cytosol] + nitrate [cytosol] -> a ubiquinone [cytosol] + 2 H+ [extracellular] + nitrite [cytosol] + H2O [cytosol]. Respiratory nitrate reductase 2, encoded by (c1897) or (c1899) or (c1685) or (c1900) or (c2745) or (c1898) or (c2744) or (c2746) or (c1686) or (c1688) or (c1687) or (c2743) or (c2741) or (c2739).

oleate beta-oxidation (thioesterase-dependent, yeast)
- (2E,5Z)-tetradecenoyl-CoA <-> (3E,5Z)-tetradeca-3,5-dienoyl-CoA in the cytosol. RXN0-5391, encoded by (c2886) or (c4793).
- (3E,5Z)-tetradeca-3,5-dienoyl-CoA + H2O -> H+ + CoA + (3E,5Z)-tetradecadienoate in the cytosol. Acyl-CoA thioesterase II, encoded by (c0571) or (c1719) or (c0815).

pseudouridine degradation
- D-ribofuranose 5-phosphate + uracil <-> pseudouridine 5'-phosphate + H2O in the cytosol. tRNA pseudouridine synthase B, encoded by (c3116) or (c1355) or (c2863) or (c2720) or (c0069) or (c3922) or (c4988) or (c1734) or (c3357) or (c3312) or (c1514).

cis-zeatin biosynthesis
- prenyl diphosphate + an adenosine37 in tRNA -> diphosphate + N6-(3-methylbut-2-en-1-yl)-adenosine37 in tRNA in the cytosol. tRNA delta(2)-isopentenylpyrophosphate transferase, encoded by c5255.

alkylnitronates degradation
- nitrite + 3 NAD(P)H + 5 H+ -> ammonium + 3 NAD(P)+ + 2 H2O in the cytosol. Nitrite reductase [NAD(P)H], encoded by (c4142) or (c4141).

5'-deoxyadenosine degradation II
- H2O + 5'-deoxyadenosine -> 5-deoxy-D-ribose + adenine in the cytosol. 5'-deoxyadenosine nuclosidase, encoded by c0195.

methylphosphonate degradation II
- methylphosphonate + ATP -> α-D-ribose-1-methylphosphonate-5-triphosphate + adenine in the cytosol. ATP:methylphosphonate 5-triphosphoribosyltransferase, encoded by (c5102) or (c5107).
- S-adenosyl-L-methionine + a reduced unknown two electron carrier + α-D-ribose-1-methylphosphonate 5-phosphate -> 5-phospho-α-D-ribose 1,2-cyclic phosphate + methane + 5'-deoxyadenosine + H+ + L-methionine + an oxidized unknown electron carrier in the cytosol. RXN0-6734, encoded by (c5106) or (c5104) or (c5102) or (c5101) or (c5103) or (c5105) or (c5107).

chitobiose degradation
- H2O + N,N'-diacetylchitobiose 6'-phosphate -> acetate + N-monoacetylchitobiose 6'-phosphate in the cytosol. chitooligosaccharide deacetylase, encoded by c2132.
- N-monoacetylchitobiose 6'-phosphate + H2O -> N-acetyl-D-glucosamine 6-phosphate + D-glucosamine in the cytosol. 6-phospho-beta-glucosidase bglA, encoded by (c3482) or (c2133) or (c4643) or (c1955).

prenylated FMNH2 biosynthesis
- prenyl diphosphate + H2O -> prenyl phosphate + phosphate + H+ in the cytosol. RXN0-7309, encoded by c1513.

caffeine degradation III (bacteria, via demethylation)
- H2O + xanthine + NAD+ <-> H+ + urate + NADH in the cytosol. Xanthine dehydrogenase, encoded by (c3444) or (c3445) or (c3446) or (c3453).
- xanthine + H2O + dioxygen -> urate + hydrogen peroxide in the cytosol. Possible hypoxanthine oxidase xdhD, encoded by c3459.

theophylline degradation
- H2O + xanthine + NAD+ <-> H+ + urate + NADH in the cytosol. Xanthine dehydrogenase, encoded by (c3444) or (c3445) or (c3446) or (c3453).
- xanthine + H2O + dioxygen -> urate + hydrogen peroxide in the cytosol. Possible hypoxanthine oxidase xdhD, encoded by c3459.

lipoate biosynthesis and incorporation I
- an octanoyl-[acp] + a [lipoyl-carrier protein]-L-lysine -> a [lipoyl-carrier protein] N6-octanoyl-L-lysine + a soluble [acyl-carrier protein] + H+ in the cytosol. Lipoate-protein ligase B, encoded by c0720.
- 2 S-adenosyl-L-methionine + an [Fe-S] cluster scaffold protein carrying a [4Fe-4S]+2 cluster + 6 H+ + a [lipoyl-carrier protein] N6-octanoyl-L-lysine + 2 a reduced ferredoxin [iron-sulfur] cluster -> an [Fe-S] cluster scaffold protein + 2 S2- + 4 Fe2+ + 2 an oxidized ferredoxin [iron-sulfur] cluster + a [lipoyl-carrier protein]-N6-[(R)-dihydrolipoyl]-L-lysine + 2 5'-deoxyadenosine + 2 L-methionine in the cytosol. Lipoic acid synthetase, encoded by c0718.

actinorhodin biosynthesis
- a 3,5,7,9,11,13,15-hepta-oxo-hexadecanoyl-[PKS-acp] + NADPH + H+ -> NADP+ + 9-hydroxy-3,5,7,11,13,15-hexaoxohexadecanoyl-[PKS-acp] in the cytosol. Putative aldo/keto reductase, encoded by (c0417) or (c3429) or (c2039) or (c0414) or (c3737) or (c1832) or (c0413) or (c2186) or (c0530) or (c2175).

succinate to plastoquinol oxidase
- succinate [extracellular] + a plastoquinone [cytosol] -> fumarate [extracellular] + a plastoquinol [cytosol]. Succinate dehydrogenase flavoprotein subunit, encoded by (c5242) or (c0802) or (c5241) or (c0801) or (c0800) or (c0131) or (c0798) or (c5239) or (c5240).

succinate to cytochrome c oxidase via plastocyanin
- succinate [extracellular] + a plastoquinone [cytosol] -> fumarate [extracellular] + a plastoquinol [cytosol]. Succinate dehydrogenase flavoprotein subunit, encoded by (c5242) or (c0802) or (c5241) or (c0801) or (c0800) or (c0131) or (c0798) or (c5239) or (c5240).
- dioxygen [extracellular] + 8 H+ [extracellular] + 4 a reduced plastocyanin [cytosol] -> 4 H+ [cytosol] + 4 an oxidized plastocyanin [cytosol] + 2 H2O [extracellular]. RXN1YI0-22, encoded by (c1733) or (c5414).

ergosterol biosynthesis I
- S-adenosyl-L-methionine + zymosterol -> H+ + S-adenosyl-L-homocysteine + fecosterol in the cytosol. S-Adenosyl-L-methionine:zymosterol C-methyltransferase, encoded by c2284.

leukotriene biosynthesis
- leukotriene-C4 + a proteinogenic amino acid -> an α-(γ-L-glutamyl)-L-amino acid + leukotriene-D4 in the cytosol. Gamma-glutamyltranspeptidase precursor, encoded by c4236.

phytol degradation
- phytol + NAD+ -> phytenal + NADH + H+ in the cytosol. phytol dehydrogenase, encoded by c1911.

indole-3-acetate biosynthesis III (bacteria)
- (indol-3-yl)acetamide + H2O -> (indol-3-yl)acetate + ammonium in the cytosol. Putative amidase, encoded by (c2457) or (c5274) or (c3784) or (c0716) or (c0369) or (c3411) or (c3725) or (c1067).

indole-3-acetate biosynthesis IV (bacteria)
- (indol-3-yl)acetamide + H2O -> (indol-3-yl)acetate + ammonium in the cytosol. Putative amidase, encoded by (c2457) or (c5274) or (c3784) or (c0716) or (c0369) or (c3411) or (c3725) or (c1067).

ethylene biosynthesis I (plants)
- ATP + H2O + L-methionine -> S-adenosyl-L-methionine + phosphate + diphosphate in the cytosol. S-adenosylmethionine synthetase, encoded by c4547 and c3528.

2'-deoxymugineic acid phytosiderophore biosynthesis
- ATP + H2O + L-methionine -> S-adenosyl-L-methionine + phosphate + diphosphate in the cytosol. S-adenosylmethionine synthetase, encoded by c4547 and c3528.

L-methionine degradation I (to L-homocysteine)
- ATP + H2O + L-methionine -> S-adenosyl-L-methionine + phosphate + diphosphate in the cytosol. S-adenosylmethionine synthetase, encoded by c4547 and c3528.

S-adenosyl-L-methionine biosynthesis
- ATP + H2O + L-methionine -> S-adenosyl-L-methionine + phosphate + diphosphate in the cytosol. S-adenosylmethionine synthetase, encoded by c4547 and c3528.

spermine biosynthesis
- S-adenosyl-L-methionine + H+ -> CO2 + S-adenosyl 3-(methylsulfanyl)propylamine in the cytosol. S-adenosylmethionine decarboxylase proenzyme, encoded by c0149.

spermidine biosynthesis I
- S-adenosyl-L-methionine + H+ -> CO2 + S-adenosyl 3-(methylsulfanyl)propylamine in the cytosol. S-adenosylmethionine decarboxylase proenzyme, encoded by c0149.
- putrescine + S-adenosyl 3-(methylsulfanyl)propylamine <-> H+ + spermidine + S-methyl-5'-thioadenosine in the cytosol. Spermidine synthase, encoded by c0150.

sedoheptulose bisphosphate bypass
- D-sedoheptulose 1,7-bisphosphate <-> glycerone phosphate + D-erythrose 4-phosphate in the cytosol. Fructose-bisphosphate aldolase class II, encoded by (c3503) or (c2623) or (c4483) or (c4284).

sphingolipid biosynthesis (plants)
- palmitoyl-CoA + H+ + L-serine -> 3-dehydrosphinganine + CoA + CO2 in the cytosol. Palmitoyl-CoA:L-serine C-palmitoyltransferase (decarboxylating), encoded by c3715.

ceramide de novo biosynthesis
- palmitoyl-CoA + H+ + L-serine -> 3-dehydrosphinganine + CoA + CO2 in the cytosol. Palmitoyl-CoA:L-serine C-palmitoyltransferase (decarboxylating), encoded by c3715.

N-3-oxalyl-L-2,3-diaminopropanoate biosynthesis
- L-serine + acetyl-CoA -> O-acetyl-L-serine + CoA in the cytosol. Serine acetyltransferase, encoded by c4429.

D-cycloserine biosynthesis
- L-serine + acetyl-CoA -> O-acetyl-L-serine + CoA in the cytosol. Serine acetyltransferase, encoded by c4429.

shikimate degradation I
- a quinone + shikimate -> a quinol + 3-dehydroshikimate in the cytosol. SHIKIMATE-PQQ-RXN, encoded by c2087.

D-sorbitol degradation II
- NAD+ + D-sorbitol 6-phosphate <-> NADH + keto-D-fructose 6-phosphate + H+ in the cytosol. D-glucitol-6-phosphate dehydrogenase, encoded by (c3259) or (c4986).

indolmycin biosynthesis
- H+ + H2O + (S)-1-pyrroline-5-carboxylate <-> L-glutamate-5-semialdehyde in the cytosol. L-glutamate 5-semialdehyde dehydratase (spontaneous), no gene assigned.

nicotine degradation II (pyrrolidine pathway)
- NADP+ + succinate semialdehyde + H2O -> 2 H+ + succinate + NADPH in the cytosol. Succinate-semialdehyde dehydrogenase (NADP+), encoded by c3209.

assimilatory sulfate reduction II
- H+ + ATP + sulfate <-> adenosine 5'-phosphosulfate + diphosphate in the cytosol. Sulfate adenylyltransferase, encoded by (c3319) or (c3318).

sulfite oxidation III
- H+ + ATP + sulfate <-> adenosine 5'-phosphosulfate + diphosphate in the cytosol. Sulfate adenylyltransferase, encoded by (c3319) or (c3318).

assimilatory sulfate reduction III
- H+ + ATP + sulfate <-> adenosine 5'-phosphosulfate + diphosphate in the cytosol. Sulfate adenylyltransferase, encoded by (c3319) or (c3318).
- sulfite + 3 NADPH + 5 H+ -> hydrogen sulfide + 3 H2O + 3 NADP+ in the cytosol. Sulfite reductase [NADPH], encoded by (c3322) or (c3323).

lactose and galactose degradation I
- D-tagatofuranose 6-phosphate + ATP -> H+ + D-tagatofuranose 1,6-bisphosphate + ADP in the cytosol. Putative tagatose 6-phosphate kinase agaZ, encoded by (c3887) or (c2620).
- D-tagatofuranose 1,6-bisphosphate -> D-glyceraldehyde 3-phosphate + glycerone phosphate in the cytosol. Tagatose-bisphosphate aldolase gatY, encoded by (c2621 and c4018) or (c3887) or (c2620) or (c3894) or (c4018) or (c4827) or (c2621).

thiamine salvage I
- thiamine + ATP -> H+ + thiamine phosphate + ADP in the cytosol. ATP:thiamine phosphotransferase, encoded by c1379.
- thiamine phosphate + ATP -> thiamine diphosphate + ADP in the cytosol. Thiamine-monophosphate kinase, encoded by c0528.

thiamine diphosphate biosynthesis IV (eukaryotes)
- 4-methyl-5-(2-phosphooxyethyl)thiazole + 4-amino-2-methyl-5-(diphosphooxymethyl)pyrimidine + H+ -> thiamine phosphate + diphosphate in the cytosol. Thiamine-phosphate pyrophosphorylase, encoded by c4950.

acyl-CoA hydrolysis
- a 2,3,4-saturated fatty acyl CoA + H2O -> a 2,3,4-saturated fatty acid + CoA + H+ in the cytosol. Acyl-CoA thioesterase II, encoded by (c0571) or (c0615) or (c1719) or (c0815).

thioredoxin pathway
- an oxidized thioredoxin + NADPH + H+ -> a reduced thioredoxin + NADP+ in the cytosol. Thioredoxin reductase, encoded by c1025.

thiosulfate disproportionation IV (rhodanese)
- thiosulfate + hydrogen cyanide -> 2 H+ + sulfite + thiocyanate in the cytosol. Putative thiosulfate sulfurtransferase ynjE precursor, encoded by (c2158) or (c4202) or (c1779) or (c1321) or (c4436).

L-threonine degradation V
- L-threonine -> ammonium + 2-oxobutanoate in the cytosol. L-serine dehydratase 1, encoded by (c4694) or (c3875) or (c3365) or (c3870) or (c2219).

L-threonine degradation III (to methylglyoxal)
- L-threonine + NAD+ -> L-2-amino-3-oxobutanoate + NADH + H+ in the cytosol. Threonine 3-dehydrogenase, encoded by c4443.
- L-2-amino-3-oxobutanoate + H+ -> aminoacetone + CO2 in the cytosol. L-2-amino-3-oxobutanoate decarboxylation (spontaneous), no gene assigned.

aminopropanol phosphate biosynthesis II
- L-threonine + NAD+ -> L-2-amino-3-oxobutanoate + NADH + H+ in the cytosol. Threonine 3-dehydrogenase, encoded by c4443.
- L-2-amino-3-oxobutanoate + H+ -> aminoacetone + CO2 in the cytosol. L-2-amino-3-oxobutanoate decarboxylation (spontaneous), no gene assigned.

glycine biosynthesis IV
- L-threonine <-> glycine + acetaldehyde in the cytosol. Low-specificity L-threonine aldolase, encoded by c1003.

oleandomycin activation/inactivation
- ATP [cytosol] + glucosyl-oleandomycin [cytosol] + H2O [cytosol] -> ADP [cytosol] + glucosyl-oleandomycin [extracellular] + phosphate [cytosol] + H+ [cytosol]. ATP phosphohydrolase (steroid-exporting), encoded by (c0566) or (c0565).

trehalose biosynthesis I
- UDP-α-D-glucose + D-glucopyranose 6-phosphate -> UDP + H+ + α,α-trehalose 6-phosphate in the cytosol. Alpha,alpha-trehalose-phosphate synthase (UDP-forming), encoded by c2310.
- α,α-trehalose 6-phosphate + H2O -> phosphate + α,α-trehalose in the cytosol. Trehalose-phosphatase, encoded by c2311.

trehalose biosynthesis III
- α,α-trehalose 6-phosphate + H2O -> phosphate + α,α-trehalose in the cytosol. Trehalose-phosphatase, encoded by c2311.

L-tryptophan degradation VIII (to tryptophol)
- L-tryptophan + 2-oxoglutarate <-> (indol-3-yl)pyruvate + L-glutamate in the cytosol. Aspartate aminotransferase, encoded by (c5031) or (c1070) or (c2831) or (c2916) or (c1863).

L-tryptophan degradation IV (via indole-3-lactate)
- L-tryptophan + 2-oxoglutarate <-> (indol-3-yl)pyruvate + L-glutamate in the cytosol. Aspartate aminotransferase, encoded by (c5031) or (c1070) or (c2831) or (c2916) or (c1863).

indole-3-acetate biosynthesis VI (bacteria)
- L-tryptophan + 2-oxoglutarate <-> (indol-3-yl)pyruvate + L-glutamate in the cytosol. Aspartate aminotransferase, encoded by (c5031) or (c1070) or (c2831) or (c2916) or (c1863).

L-tryptophan degradation XIII (Stickland reaction)
- L-tryptophan + 2-oxoglutarate <-> (indol-3-yl)pyruvate + L-glutamate in the cytosol. Aspartate aminotransferase, encoded by (c5031) or (c1070) or (c2831) or (c2916) or (c1863).

(S)-reticuline biosynthesis I
- L-tyrosine + 2-oxoglutarate <-> 3-(4-hydroxyphenyl)pyruvate + L-glutamate in the cytosol. Aspartate aminotransferase, encoded by (c1070) or (c5031) or (c2831) or (c2916) or (c1863).

atromentin biosynthesis
- L-tyrosine + 2-oxoglutarate <-> 3-(4-hydroxyphenyl)pyruvate + L-glutamate in the cytosol. Aspartate aminotransferase, encoded by (c1070) or (c5031) or (c2831) or (c2916) or (c1863).

rosmarinic acid biosynthesis I
- L-tyrosine + 2-oxoglutarate <-> 3-(4-hydroxyphenyl)pyruvate + L-glutamate in the cytosol. Aspartate aminotransferase, encoded by (c1070) or (c5031) or (c2831) or (c2916) or (c1863).

L-tyrosine degradation II
- L-tyrosine + 2-oxoglutarate <-> 3-(4-hydroxyphenyl)pyruvate + L-glutamate in the cytosol. Aspartate aminotransferase, encoded by (c1070) or (c5031) or (c2831) or (c2916) or (c1863).

L-tyrosine degradation V (Stickland reaction)
- L-tyrosine + 2-oxoglutarate <-> 3-(4-hydroxyphenyl)pyruvate + L-glutamate in the cytosol. Aspartate aminotransferase, encoded by (c1070) or (c5031) or (c2831) or (c2916) or (c1863).

L-tyrosine degradation IV (to 4-methylphenol)
- L-tyrosine + 2-oxoglutarate <-> 3-(4-hydroxyphenyl)pyruvate + L-glutamate in the cytosol. Aspartate aminotransferase, encoded by (c1070) or (c5031) or (c2831) or (c2916) or (c1863).

L-tyrosine degradation III
- L-tyrosine + 2-oxoglutarate <-> 3-(4-hydroxyphenyl)pyruvate + L-glutamate in the cytosol. Aspartate aminotransferase, encoded by (c1070) or (c5031) or (c2831) or (c2916) or (c1863).

4-hydroxybenzoate biosynthesis I (eukaryotes)
- L-tyrosine + 2-oxoglutarate <-> 3-(4-hydroxyphenyl)pyruvate + L-glutamate in the cytosol. Aspartate aminotransferase, encoded by (c1070) or (c5031) or (c2831) or (c2916) or (c1863).

L-tyrosine degradation I
- L-tyrosine + 2-oxoglutarate <-> 3-(4-hydroxyphenyl)pyruvate + L-glutamate in the cytosol. Aspartate aminotransferase, encoded by (c1070) or (c5031) or (c2831) or (c2916) or (c1863).

4-hydroxyphenylpyruvate biosynthesis
- L-tyrosine + 2-oxoglutarate <-> 3-(4-hydroxyphenyl)pyruvate + L-glutamate in the cytosol. Aspartate aminotransferase, encoded by (c1070) or (c5031) or (c2831) or (c2916) or (c1863).

UDP-alpha-D-xylose biosynthesis
- UDP-α-D-glucuronate + H+ -> CO2 + UDP-α-D-xylose in the cytosol. UDP-D-glucuronate carboxy-lyase, encoded by c2797.

teichuronic acid biosynthesis (B. subtilis 168)
- UDP-N-acetyl-α-D-glucosamine <-> UDP-N-acetyl-α-D-galactosamine in the cytosol. UDP-N-acetyl-D-glucosamine 4-epimerase, encoded by c2560.
- UDP-α-D-glucose + 2 NAD+ + H2O -> UDP-α-D-glucuronate + 2 NADH + 3 H+ in the cytosol. UDP-glucose 6-dehydrogenase, encoded by c2555.

UDP-N-acetyl-D-galactosamine biosynthesis I
- UDP-N-acetyl-α-D-glucosamine <-> UDP-N-acetyl-α-D-galactosamine in the cytosol. UDP-N-acetyl-D-glucosamine 4-epimerase, encoded by c2560.

UDP-N-acetyl-alpha-D-mannosaminouronate biosynthesis
- UDP-N-acetyl-α-D-glucosamine <-> UDP-N-acetyl-α-D-mannosamine in the cytosol. UDP-N-acetylglucosamine 2-epimerase, encoded by c4706.
- UDP-N-acetyl-α-D-mannosamine + H2O + 2 NAD+ -> UDP-N-acetyl-α-D-mannosaminuronate + 3 H+ + 2 NADH in the cytosol. UDP-N-acetyl-D-mannosamine dehydrogenase, encoded by c4707.

superpathway of UDP-glucose-derived O-antigen building blocks biosynthesis
- UDP-α-D-glucose <-> UDP-α-D-galactose in the cytosol. UDP-glucose 4-epimerase, encoded by (c2560 and c0835) or (c2560) or (c0835).

colanic acid building blocks biosynthesis
- UDP-α-D-glucose <-> UDP-α-D-galactose in the cytosol. UDP-glucose 4-epimerase, encoded by (c2560 and c0835) or (c2560) or (c0835).

UDP-alpha-D-galactose biosynthesis
- UDP-α-D-glucose <-> UDP-α-D-galactose in the cytosol. UDP-glucose 4-epimerase, encoded by (c2560 and c0835) or (c2560) or (c0835).

mycolyl-arabinogalactan-peptidoglycan complex biosynthesis
- UDP-α-D-glucose <-> UDP-α-D-galactose in the cytosol. UDP-glucose 4-epimerase, encoded by (c2560 and c0835) or (c2560) or (c0835).

UDP-alpha-D-glucuronate biosynthesis (from UDP-glucose)
- UDP-α-D-glucose + 2 NAD+ + H2O -> UDP-α-D-glucuronate + 2 NADH + 3 H+ in the cytosol. UDP-glucose 6-dehydrogenase, encoded by c2555.

pyrimidine nucleobases salvage I
- 5-phospho-α-D-ribose 1-diphosphate + uracil -> UMP + diphosphate in the cytosol. Uracil phosphoribosyltransferase, encoded by c3015.

allantoin degradation to glyoxylate II
- 2 H+ + H2O + (S)-ureidoglycolate -> 2 ammonium + CO2 + glyoxylate in the cytosol. Ureidoglycolate hydrolase, encoded by c0620.

allantoin degradation to glyoxylate I
- (S)-ureidoglycolate -> glyoxylate + urea in the cytosol. (-)-Ureidoglycolate urea-lyase, encoded by c0620.

allantoin degradation to glyoxylate III
- (S)-ureidoglycolate -> glyoxylate + urea in the cytosol. (-)-Ureidoglycolate urea-lyase, encoded by c0620.

xanthine and xanthosine salvage
- xanthosine + phosphate -> xanthine + α-D-ribose-1-phosphate in the cytosol. Purine nucleoside phosphorylase, encoded by (c5468) or (c2940).
- xanthine + 5-phospho-α-D-ribose 1-diphosphate -> XMP + diphosphate in the cytosol. Xanthine-guanine phosphoribosyltransferase, encoded by c0384.

D-xylose degradation I
- D-xylose <-> D-xylulose in the cytosol. Xylose isomerase, encoded by c4385.
- D-xylulose + ATP -> ADP + H+ + D-xylulose 5-phosphate in the cytosol. Xylulose kinase, encoded by (c4384) or (c4280).

D-arabitol degradation
- D-xylulose + ATP -> ADP + H+ + D-xylulose 5-phosphate in the cytosol. Xylulose kinase, encoded by (c4384) or (c4280).

xylitol degradation
- D-xylulose + ATP -> ADP + H+ + D-xylulose 5-phosphate in the cytosol. Xylulose kinase, encoded by (c4384) or (c4280).